# Cardiolipin Biosynthesis CL(22:6(4Z,7Z,10Z,13Z,16Z,19Z)/20:5(5Z,8Z,11Z,14Z,17Z)/16:0/16:1(9Z)) (SMP0252663)

Organism: Homo sapiens
Category: Metabolite Pathway / Metabolic

## Summary
Cardiolipin (CL) is an important component of the inner mitochondrial membrane where it constitutes about 20% of the total lipid composition. It is essential for the optimal function of numerous enzymes that are involved in mitochondrial energy metabolism (Wikipedia). Cardiolipin biosynthesis occurs mainly in the mitochondria, but there also exists an alternative synthesis route for CDP-diacylglycerol that takes place in the endoplasmic reticulum. This second route may supplement this pathway. All membrane-localized enzymes are coloured dark green in the image. First, dihydroxyacetone phosphate (or glycerone phosphate) from glycolysis is used by the cytosolic enzyme glycerol-3-phosphate dehydrogenase [NAD(+)] to synthesize sn-glycerol 3-phosphate. Second, the mitochondrial outer membrane enzyme glycerol-3-phosphate acyltransferase esterifies an acyl-group to the sn-1 position of sn-glycerol 3-phosphate to form 1-acyl-sn-glycerol 3-phosphate (lysophosphatidic acid or LPA). Third, the enzyme 1-acyl-sn-glycerol-3-phosphate acyltransferase converts LPA into phosphatidic acid (PA or 1,2-diacyl-sn-glycerol 3-phosphate) by esterifying an acyl-group to the sn-2 position of the glycerol backbone. PA is then transferred to the inner mitochondrial membrane to continue cardiolipin synthesis. Fourth, magnesium-dependent phosphatidate cytidylyltransferase catalyzes the conversion of PA into CDP-diacylglycerol. Fifth, CDP-diacylglycerol--glycerol-3-phosphate 3-phosphatidyltransferase synthesizes phosphatidylglycerophosphate (PGP). Sixth, phosphatidylglycerophosphatase and protein-tyrosine phosphatase dephosphorylates PGP to form phosphatidylglycerol (PG). Last, cardiolipin synthase catalyzes the synthesis of cardiolipin by transferring a phosphatidyl group from a second CDP-diacylglycerol to PG. It requires a divalent metal cation cofactor.

## Reactions among these elements
1. Dihydroxyacetone phosphate + NADH => Glycerol 3-phosphate + NAD; catalysed by Glycerol-3-phosphate dehydrogenase [NAD(+)], cytoplasmic (GPD1)
2. Docosahexaenoyl-CoA + Glycerol 3-phosphate => Coenzyme A + LysoPA(22:6(4Z,7Z,10Z,13Z,16Z,19Z)/0:0); catalysed by Glycerol-3-phosphate acyltransferase (GPAM)

## Proteins
Glycerol-3-phosphate dehydrogenase [NAD(+)], cytoplasmic (GPD1, P21695); 1-Acyl-sn-glycerol-3-phosphate acyltransferase epsilon (AGPAT5, Q9NUQ2); Phosphatidate cytidylyltransferase 2 (CDS2, O95674); CDP-diacylglycerol--glycerol-3-phosphate 3-phosphatidyltransferase, mitochondrial (PGS1, Q32NB8); Phosphatidylglycerophosphatase and protein-tyrosine phosphatase 1 (PTPMT1, Q8WUK0); Cardiolipin synthase (CRLS1, Q9UJA2); Glycerol-3-phosphate acyltransferase

## Genes in the diagram
GPAM

## Metabolites
CDP-DG(16:0/16:1(9Z)); Coenzyme A; Cytidine monophosphate; Cytidine triphosphate; Dihydroxyacetone phosphate; Docosahexaenoyl-CoA; Eicosapentaenoyl-CoA; Glycerol 3-phosphate; Hydrogen Ion; LysoPA(22:6(4Z,7Z,10Z,13Z,16Z,19Z)/0:0); NAD; NADH; PA(22:6(4Z,7Z,10Z,13Z,16Z,19Z)/20:5(5Z,8Z,11Z,14Z,17Z)); PG(16:0/16:0); Phosphate; Pyrophosphate; Water

## References
PMID 16678169, PMID 21173190, PMID 22409430, PMID 18238778, PMID 24549054, PMID 7772607, PMID 14702039, PMID 17974005